# Carbon metabolism - Corynebacterium atypicum
KEGG pathway cax01200
Organism: Corynebacterium atypicum (Prokaryotes > Bacteria > Actinomycetota > Corynebacterium)
Projected from a reference pathway through KEGG orthologs, so not all of it need apply to this organism.
Class: Pathway map

Carbon metabolism is the most basic aspect of life. This map presents an overall view of central carbon metabolism, where the number of carbons is shown for each compound denoted by a circle, excluding a cofactor (CoA, CoM, THF, or THMPT) that is replaced by an asterisk. The map contains carbon utilization pathways of glycolysis (map00010), pentose phosphate pathway (map00030), and citrate cycle (map00020), and six known carbon fixation pathways (map00710 and map00720) as well as some pathways of methane metabolism (map00680). The six carbon fixation pathways are: (1) reductive pentose phosphate cycle (Calvin cycle) in plants and cyanobacteria that perform oxygenic photosynthesis, (2) reductive citrate cycle in photosynthetic green sulfur bacteria and some chemolithoautotrophs, (3) 3-hydroxypropionate bi-cycle in photosynthetic green nonsulfur bacteria, two variants of 4-hydroxybutyrate pathways in Crenarchaeota called (4) hydroxypropionate-hydroxybutyrate cycle and (5) dicarboxylate-hydroxybutyrate cycle, and (6) reductive acetyl-CoA pathway in methanogenic bacteria.

Pentose phosphate pathway, non-oxidative phase, fructose-6P => ribose-5P (module M00007, complete in this genome)
1) D-Fructose 6-phosphate + D-Glyceraldehyde 3-phosphate <=> D-Erythrose 4-phosphate + D-Xylulose 5-phosphate (R01067, EC 2.2.1.1). Catalysed by transketolase: CATYP_05015.
2) D-Erythrose 4-phosphate + D-Fructose 6-phosphate <=> Sedoheptulose 7-phosphate + D-Glyceraldehyde 3-phosphate. Sedoheptulose 7-phosphate + D-Glyceraldehyde 3-phosphate <=> D-Erythrose 4-phosphate + D-Fructose 6-phosphate (R08575, EC 2.2.1.2). Catalysed by transaldolase: CATYP_05010.
3) Sedoheptulose 7-phosphate + D-Glyceraldehyde 3-phosphate <=> D-Ribose 5-phosphate + D-Xylulose 5-phosphate (R01641, EC 2.2.1.1). Catalysed by transketolase: CATYP_05015.
4) D-Xylulose 5-phosphate <=> D-Ribulose 5-phosphate. D-Ribulose 5-phosphate <=> D-Xylulose 5-phosphate (R01529, EC 5.1.3.1). Catalysed by ribulose-phosphate 3-epimerase: CATYP_04920.
5) D-Ribulose 5-phosphate <=> D-Ribose 5-phosphate. D-Ribose 5-phosphate <=> D-Ribulose 5-phosphate (R01056, EC 5.3.1.6). Catalysed by ribose 5-phosphate isomerase B: CATYP_08230.

Serine biosynthesis, glycerate-3P => serine (module M00020, complete in this genome)
1) 3-Phospho-D-glycerate => 3-Phosphonooxypyruvate. 3-Phospho-D-glycerate + NAD+ <=> 3-Phosphonooxypyruvate + NADH + H+ (R01513, EC 1.1.1.95). Catalysed by D-3-phosphoglycerate dehydrogenase / 2-oxoglutarate reductase: CATYP_06105.
2) 3-Phosphonooxypyruvate => O-Phospho-L-serine. O-Phospho-L-serine + 2-Oxoglutarate <=> 3-Phosphonooxypyruvate + L-Glutamate (R04173, EC 2.6.1.52). Catalysed by phosphoserine aminotransferase: CATYP_03170.
3) O-Phospho-L-serine => L-Serine. O-Phospho-L-serine + H2O <=> L-Serine + Orthophosphate (R00582, EC 3.1.3.3). Catalysed by phosphoserine phosphatase: CATYP_08510.

Citrate cycle, first carbon oxidation, oxaloacetate => 2-oxoglutarate (module M00010, complete in this genome)
1) Oxaloacetate + Acetyl-CoA <=> Citrate. Citrate + CoA <=> Acetyl-CoA + H2O + Oxaloacetate (R00351, EC 2.3.3.1). Catalysed by citrate synthase: CATYP_03175.
2) Citrate => Isocitrate. Citrate <=> cis-Aconitate + H2O (R01325, EC 4.2.1.3). Catalysed by aconitate hydratase A / 2-methylisocitrate dehydratase: acnA (CATYP_05115). Then: Isocitrate <=> cis-Aconitate + H2O (R01900, EC 4.2.1.3). Catalysed by aconitate hydratase A / 2-methylisocitrate dehydratase: acnA. Alternatively: Citrate <=> Isocitrate (R01324, EC 4.2.1.3). Catalysed by aconitate hydratase A / 2-methylisocitrate dehydratase: acnA.
3) Isocitrate => 2-Oxoglutarate. Isocitrate + NADP+ <=> Oxalosuccinate + NADPH + H+ (R01899, EC 1.1.1.42). Catalysed by isocitrate dehydrogenase: CATYP_02500. Then: Oxalosuccinate <=> 2-Oxoglutarate + CO2 (R00268, EC 1.1.1.42). Catalysed by isocitrate dehydrogenase: CATYP_02500. Alternatively: Isocitrate + NADP+ <=> 2-Oxoglutarate + CO2 + NADPH + H+ (R00267, EC 1.1.1.42). Catalysed by isocitrate dehydrogenase: CATYP_02500.

Cysteine biosynthesis, serine => cysteine (module M00021, complete in this genome)
1) L-Serine => O-Acetyl-L-serine. L-Serine + Acetyl-CoA <=> O-Acetyl-L-serine + CoA (R00586, EC 2.3.1.30). Catalysed by serine O-acetyltransferase: CATYP_08680.
2) O-Acetyl-L-serine + Hydrogen sulfide => L-Cysteine. O-Acetyl-L-serine + Hydrogen sulfide <=> L-Cysteine + Acetate (R00897, EC 2.5.1.47). Catalysed by cysteine synthase: CATYP_08675.

Phosphate acetyltransferase-acetate kinase pathway, acetyl-CoA => acetate (module M00579, complete in this genome)
1) Acetyl-CoA <=> Acetyl phosphate. Acetyl-CoA + Orthophosphate <=> CoA + Acetyl phosphate (R00230, EC 2.3.1.8). Catalysed by phosphate acetyltransferase: CATYP_09280.
2) Acetyl phosphate <=> Acetate. ATP + Acetate <=> ADP + Acetyl phosphate (R00315, EC 2.7.2.1). Catalysed by acetate kinase: CATYP_09275.

Reductive pentose phosphate cycle (Calvin cycle) (module M00165, partly present)
1) CO2 + D-Ribulose 1,5-bisphosphate => 3-Phospho-D-glycerate. Reaction R00024. No gene is listed for this step.
2) 3-Phospho-D-glycerate <=> 3-Phospho-D-glyceroyl phosphate. ATP + 3-Phospho-D-glycerate <=> ADP + 3-Phospho-D-glyceroyl phosphate (R01512, EC 2.7.2.3). Catalysed by phosphoglycerate kinase: pgk (CATYP_04975).
3) 3-Phospho-D-glyceroyl phosphate <=> D-Glyceraldehyde 3-phosphate. D-Glyceraldehyde 3-phosphate + Orthophosphate + NAD+ <=> 3-Phospho-D-glyceroyl phosphate + NADH + H+ (R01061, EC 1.2.1.12). Catalysed by glyceraldehyde 3-phosphate dehydrogenase (phosphorylating): CATYP_04970.
4) D-Glyceraldehyde 3-phosphate <=> Glycerone phosphate (R01015, EC 5.3.1.1). Catalysed by triosephosphate isomerase (TIM): CATYP_04980.
5) D-Glyceraldehyde 3-phosphate + Glycerone phosphate <=> D-Fructose 1,6-bisphosphate. D-Fructose 1,6-bisphosphate <=> Glycerone phosphate + D-Glyceraldehyde 3-phosphate (R01068, EC 4.1.2.13). Catalysed by fructose-bisphosphate aldolase, class II: CATYP_09340.
6) D-Fructose 1,6-bisphosphate => D-Fructose 6-phosphate. D-Fructose 1,6-bisphosphate + H2O <=> D-Fructose 6-phosphate + Orthophosphate (R00762, EC 3.1.3.11). Catalysed by fructose-1,6-bisphosphatase II: glpX (CATYP_03715).
7) D-Fructose 6-phosphate + D-Glyceraldehyde 3-phosphate <=> D-Erythrose 4-phosphate + D-Xylulose 5-phosphate. Reaction R01067 (CATYP_05015), as in step 1 of module M00007.
8) D-Erythrose 4-phosphate + Glycerone phosphate => Sedoheptulose 1,7-bisphosphate. Sedoheptulose 1,7-bisphosphate <=> Glycerone phosphate + D-Erythrose 4-phosphate (R01829, EC 4.1.2.13). Catalysed by fructose-bisphosphate aldolase, class II: CATYP_09340.
9) From the product of step 7: D-Erythrose 4-phosphate + D-Fructose 6-phosphate <=> Sedoheptulose 7-phosphate + D-Glyceraldehyde 3-phosphate. Reaction R08575 (CATYP_05010), as in step 2 of module M00007.
10) From the product of step 8: Sedoheptulose 1,7-bisphosphate => Sedoheptulose 7-phosphate. Reaction R01845. No gene is listed for this step.
11) Sedoheptulose 7-phosphate + D-Glyceraldehyde 3-phosphate <=> D-Ribose 5-phosphate + D-Xylulose 5-phosphate. Reaction R01641 (CATYP_05015), as in step 3 of module M00007.
12) D-Ribose 5-phosphate <=> D-Ribulose 5-phosphate. Reaction R01056 (CATYP_08230), as in step 5 of module M00007.
13) From the product of step 11: D-Xylulose 5-phosphate <=> D-Ribulose 5-phosphate. Reaction R01529 (CATYP_04920), as in step 4 of module M00007.
14) D-Ribulose 5-phosphate => D-Ribulose 1,5-bisphosphate. Reaction R01523. No gene is listed for this step.

Pentose phosphate pathway (Pentose phosphate cycle) (module M00004, partly present)
1) beta-D-Glucose 6-phosphate => D-Glucono-1,5-lactone 6-phosphate. beta-D-Glucose 6-phosphate + NADP+ <=> D-Glucono-1,5-lactone 6-phosphate + NADPH + H+ (R02736, EC 1.1.1.363, 1.1.1.49). Catalysed by glucose-6-phosphate 1-dehydrogenase: CATYP_05005. Alternatively: beta-D-Glucose 6-phosphate + NAD+ <=> D-Glucono-1,5-lactone 6-phosphate + NADH + H+ (R10907, EC 1.1.1.363). Catalysed by glucose-6-phosphate 1-dehydrogenase: CATYP_05005.
2) D-Glucono-1,5-lactone 6-phosphate => 6-Phospho-D-gluconate. Reaction R02035. No gene is listed for this step.
3) 6-Phospho-D-gluconate => D-Ribulose 5-phosphate. 6-Phospho-D-gluconate + NADP+ <=> D-Ribulose 5-phosphate + CO2 + NADPH + H+ (R01528, EC 1.1.1.44). Catalysed by 6-phosphogluconate dehydrogenase: CATYP_05445. Alternatively: 6-Phospho-D-gluconate + NAD+ <=> D-Ribulose 5-phosphate + CO2 + NADH + H+ (R10221, EC 1.1.1.343). Catalysed by 6-phosphogluconate dehydrogenase: CATYP_05445.
4) D-Ribulose 5-phosphate <=> D-Xylulose 5-phosphate. Reaction R01529 (CATYP_04920), as in step 4 of module M00007.
5) From the product of step 3: D-Ribulose 5-phosphate <=> D-Ribose 5-phosphate. Reaction R01056 (CATYP_08230), as in step 5 of module M00007.
6) D-Ribose 5-phosphate + D-Xylulose 5-phosphate <=> Sedoheptulose 7-phosphate + D-Glyceraldehyde 3-phosphate. Reaction R01641 (CATYP_05015), as in step 3 of module M00007.
7) Sedoheptulose 7-phosphate + D-Glyceraldehyde 3-phosphate <=> D-Erythrose 4-phosphate + D-Fructose 6-phosphate. Reaction R08575 (CATYP_05010), as in step 2 of module M00007.
8) D-Erythrose 4-phosphate + D-Xylulose 5-phosphate <=> D-Fructose 6-phosphate + D-Glyceraldehyde 3-phosphate. Reaction R01067 (CATYP_05015), as in step 1 of module M00007.
9) D-Fructose 6-phosphate <=> alpha-D-Glucose 6-phosphate. alpha-D-Glucose 6-phosphate <=> D-Fructose 6-phosphate (R13199, EC 5.3.1.9). Catalysed by glucose-6-phosphate isomerase: CATYP_03235.
10) alpha-D-Glucose 6-phosphate <=> beta-D-Glucose 6-phosphate (R02739, EC 5.3.1.9). Catalysed by glucose-6-phosphate isomerase: CATYP_03235.

Glycolysis (Embden-Meyerhof pathway), glucose => pyruvate (module M00001, partly present)
1) alpha-D-Glucose => alpha-D-Glucose 6-phosphate. ATP + alpha-D-Glucose <=> ADP + alpha-D-Glucose 6-phosphate (R01786, EC 2.7.1.2). Catalysed by glucokinase: CATYP_07430. Alternatively: Polyphosphate + alpha-D-Glucose <=> Polyphosphate + alpha-D-Glucose 6-phosphate (R02189, EC 2.7.1.63). Catalysed by polyphosphate glucokinase: CATYP_04500.
2) alpha-D-Glucose 6-phosphate <=> D-Fructose 6-phosphate. Reaction R13199 (CATYP_03235), as in step 9 of module M00004.
3) D-Fructose 6-phosphate => D-Fructose 1,6-bisphosphate. ATP + D-Fructose 6-phosphate <=> ADP + D-Fructose 1,6-bisphosphate (R00756, EC 2.7.1.11). Catalysed by ATP-dependent phosphofructokinase / diphosphate-dependent phosphofructokinase: CATYP_06210.
4) D-Fructose 1,6-bisphosphate <=> Glycerone phosphate + D-Glyceraldehyde 3-phosphate. Reaction R01068 (CATYP_09340), as in step 5 of module M00165.
5) Glycerone phosphate <=> D-Glyceraldehyde 3-phosphate. Reaction R01015 (CATYP_04980), as in step 4 of module M00165.
6) D-Glyceraldehyde 3-phosphate <=> 3-Phospho-D-glyceroyl phosphate. Reaction R01061 (CATYP_04970), as in step 3 of module M00165.
7) 3-Phospho-D-glyceroyl phosphate <=> 3-Phospho-D-glycerate. Reaction R01512 (pgk), as in step 2 of module M00165.
8) 3-Phospho-D-glycerate <=> 2-Phospho-D-glycerate. 2-Phospho-D-glycerate <=> 3-Phospho-D-glycerate (R01518, EC 5.4.2.11). Catalysed by 2,3-bisphosphoglycerate-dependent phosphoglycerate mutase: gpmA (CATYP_01575).
9) 2-Phospho-D-glycerate <=> Phosphoenolpyruvate. 2-Phospho-D-glycerate <=> Phosphoenolpyruvate + H2O (R00658, EC 4.2.1.11). Catalysed by enolase 1/2/3: eno (CATYP_03600).
10) Phosphoenolpyruvate => Pyruvate. Reaction R00200. No gene is listed for this step.

Citrate cycle (TCA cycle, Krebs cycle) (module M00009, partly present)
1) Acetyl-CoA + Oxaloacetate <=> Citrate. Reaction R00351 (CATYP_03175), as in step 1 of module M00010.
2) Citrate => Isocitrate. Reaction R01325 (acnA), as in step 2 of module M00010. Then: Reaction R01900 (acnA), as in step 2 of module M00010. Alternatively: Reaction R01324 (acnA), as in step 2 of module M00010.
3) Isocitrate => 2-Oxoglutarate. Reaction R01899 (CATYP_02500), as in step 3 of module M00010. Then: Reaction R00268 (CATYP_02500), as in step 3 of module M00010. Alternatively: Reaction R00267 (CATYP_02500), as in step 3 of module M00010.
4) 2-Oxoglutarate + Enzyme N6-(lipoyl)lysine => [Dihydrolipoyllysine-residue succinyltransferase] S-succinyldihydrolipoyllysine. Reaction R00621 then R03316 or R01700. No gene is listed for this step.
5) [Dihydrolipoyllysine-residue succinyltransferase] S-succinyldihydrolipoyllysine => Succinyl-CoA + Enzyme N6-(dihydrolipoyl)lysine. Reaction R02570. No gene is listed for this step.
6) Enzyme N6-(dihydrolipoyl)lysine => Enzyme N6-(lipoyl)lysine. Enzyme N6-(dihydrolipoyl)lysine + NAD+ <=> Enzyme N6-(lipoyl)lysine + NADH + H+ (R07618, EC 1.8.1.4). Catalysed by dihydrolipoyl dehydrogenase: CATYP_01495.
7) Succinyl-CoA <=> Succinate. Succinyl-CoA + Acetate <=> Acetyl-CoA + Succinate (R10343, EC 2.8.3.18). Catalysed by succinyl-CoA:acetate CoA-transferase: CATYP_08725.
8) Succinate <=> Fumarate. Quinone + Succinate <=> Hydroquinone + Fumarate (R02164, EC 1.3.5.1). Catalysed by succinate dehydrogenase flavoprotein subunit: sdhA (CATYP_01510); succinate dehydrogenase iron-sulfur subunit: CATYP_01515; succinate dehydrogenase cytochrome b subunit: CATYP_01505.
9) Fumarate <=> (S)-Malate. (S)-Malate <=> Fumarate + H2O (R01082, EC 4.2.1.2). Catalysed by fumarate hydratase, class II: aspA (CATYP_03710).
10) (S)-Malate => Oxaloacetate. (S)-Malate + NAD+ <=> Oxaloacetate + NADH + H+ (R00342, EC 1.1.1.37). Catalysed by malate dehydrogenase: CATYP_08145. Alternatively: (S)-Malate + Quinone <=> Oxaloacetate + Hydroquinone (R00361, EC 1.1.5.4). Catalysed by malate dehydrogenase (quinone): CATYP_04125.

Glycine cleavage system (module M00621, partly present)
1) Glycine + Lipoylprotein => [Protein]-S8-aminomethyldihydrolipoyllysine + CO2. Reaction R03425. No gene is listed for this step.
2) [Protein]-S8-aminomethyldihydrolipoyllysine + Tetrahydrofolate <=> Dihydrolipoylprotein + 5,10-Methylenetetrahydrofolate + Ammonia (R04125, EC 2.1.2.10). Catalysed by glycine cleavage system T protein (aminomethyltransferase): CATYP_07530.
3) Dihydrolipoylprotein => Lipoylprotein. Dihydrolipoylprotein + NAD+ <=> Lipoylprotein + NADH + H+ (R03815, EC 1.8.1.4). Catalysed by dihydrolipoyl dehydrogenase: CATYP_01495.
4) From the substrate of step 2: Glycine + Tetrahydrofolate => Ammonia + 5,10-Methylenetetrahydrofolate. Glycine + Tetrahydrofolate + NAD+ <=> 5,10-Methylenetetrahydrofolate + Ammonia + CO2 + NADH + H+ (R01221, EC 1.4.1.27). Catalysed by dihydrolipoyl dehydrogenase: CATYP_01495; glycine cleavage system T protein (aminomethyltransferase): CATYP_07530; glycine cleavage system H protein: CATYP_07535.

Further reactions
- Acetyl-CoA => Malonyl-CoA. ATP + Acetyl-CoA + HCO3- <=> ADP + Orthophosphate + Malonyl-CoA (R00742, EC 6.4.1.2). Catalysed by acetyl-CoA/propionyl-CoA/long-chain acyl-CoA carboxylase, biotin carboxylase, biotin carboxyl carrier protein: CATYP_02605.
- Propanoyl-CoA => (S)-Methylmalonyl-CoA. ATP + Propanoyl-CoA + HCO3- <=> ADP + Orthophosphate + (S)-Methylmalonyl-CoA (R01859, EC 6.4.1.3). Catalysed by propionyl-CoA carboxylase beta subunit: CATYP_03875; acetyl-CoA/propionyl-CoA/long-chain acyl-CoA carboxylase, biotin carboxylase, biotin carboxyl carrier protein: CATYP_02605; propionyl-CoA/long-chain acyl-CoA carboxylase carboxyl transferase subunit: CATYP_02640; acyl-CoA carboxylase epsilon subunit: CATYP_02635.
- Acetoacetyl-CoA <=> Acetyl-CoA. 2 Acetyl-CoA <=> CoA + Acetoacetyl-CoA (R00238, EC 2.3.1.9). Catalysed by acetyl-CoA C-acetyltransferase: CATYP_00385.
- Pyruvate => Oxaloacetate. ATP + Pyruvate + HCO3- <=> ADP + Orthophosphate + Oxaloacetate (R00344, EC 6.4.1.1). Catalysed by pyruvate carboxylase: CATYP_02600.
- Hydrogen peroxide => Oxygen. 2 Hydrogen peroxide <=> Oxygen + 2 H2O (R00009, EC 1.11.1.6). Catalysed by catalase: CATYP_00915.
- Glyoxylate + L-Glutamate => 2-Oxoglutarate + Glycine. Glycine + 2-Oxoglutarate <=> Glyoxylate + L-Glutamate (R00372, EC 2.6.1.44). Catalysed by alanine-glyoxylate transaminase / serine-glyoxylate transaminase / serine-pyruvate transaminase: CATYP_05085.
- Glyoxylate => Glycine. L-Alanine + Glyoxylate <=> Pyruvate + Glycine (R00369, EC 2.6.1.44). Catalysed by alanine-glyoxylate transaminase / serine-glyoxylate transaminase / serine-pyruvate transaminase: CATYP_05085.
- Glycine => L-Serine. 5,10-Methylenetetrahydrofolate + Glycine + H2O <=> Tetrahydrofolate + L-Serine (R00945, EC 2.1.2.1). Catalysed by glycine hydroxymethyltransferase: CATYP_03675.
- L-Serine + Glyoxylate <=> Hydroxypyruvate + Glycine (R00588, EC 2.6.1.45). Catalysed by alanine-glyoxylate transaminase / serine-glyoxylate transaminase / serine-pyruvate transaminase: CATYP_05085.
- (S)-Malate <=> Pyruvate. (S)-Malate + NAD+ <=> Pyruvate + CO2 + NADH + H+ (R00214, EC 1.1.1.38). Catalysed by malate dehydrogenase (oxaloacetate-decarboxylating): CATYP_06020.
- Formate + Tetrahydrofolate => 10-Formyltetrahydrofolate. Tetrahydrofolate + Formate + ATP <=> ADP + Orthophosphate + 10-Formyltetrahydrofolate (R00943, EC 6.3.4.3). Catalysed by formate--tetrahydrofolate ligase: CATYP_05245.
- 10-Formyltetrahydrofolate => 5,10-Methenyltetrahydrofolate. 5,10-Methenyltetrahydrofolate + H2O <=> 10-Formyltetrahydrofolate + H+ (R01655, EC 3.5.4.9). Catalysed by methylenetetrahydrofolate dehydrogenase (NADP+) / methenyltetrahydrofolate cyclohydrolase: CATYP_02475.
- 5,10-Methenyltetrahydrofolate => 5,10-Methylenetetrahydrofolate. 5,10-Methylenetetrahydrofolate + NADP+ <=> 5,10-Methenyltetrahydrofolate + NADPH (R01220, EC 1.5.1.5). Catalysed by methylenetetrahydrofolate dehydrogenase (NADP+) / methenyltetrahydrofolate cyclohydrolase: CATYP_02475.
- D-Ribose 5-phosphate <=> 5-Phospho-alpha-D-ribose 1-diphosphate. ATP + D-Ribose 5-phosphate <=> AMP + 5-Phospho-alpha-D-ribose 1-diphosphate (R01049, EC 2.7.6.1). Catalysed by ribose-phosphate pyrophosphokinase: CATYP_03545.
- (Z)-But-2-ene-1,2,3-tricarboxylate <=> (2S,3R)-3-Hydroxybutane-1,2,3-tricarboxylate. (2S,3R)-3-Hydroxybutane-1,2,3-tricarboxylate <=> (Z)-But-2-ene-1,2,3-tricarboxylate + H2O (R04425, EC 4.2.1.99). Catalysed by aconitate hydratase A / 2-methylisocitrate dehydratase: acnA.
- Isocitrate => Glyoxylate. Isocitrate <=> Succinate + Glyoxylate (R00479, EC 4.1.3.1). Catalysed by isocitrate/methylisocitrate lyase: CATYP_06920.
- Pyruvate => Acetyl-CoA. Pyruvate + CoA + NAD+ <=> Acetyl-CoA + CO2 + NADH + H+ (R00209, EC 1.2.1.104). Catalysed by pyruvate dehydrogenase E1 component: CATYP_07670; dihydrolipoyl dehydrogenase: CATYP_01495; pyruvate dehydrogenase E2 component (dihydrolipoyllysine-residue acetyltransferase): CATYP_07520.
- 2-Oxoglutarate => Succinyl-CoA. 2-Oxoglutarate + CoA + NAD+ <=> Succinyl-CoA + CO2 + NADH + H+ (R08549, EC 1.2.1.105). Catalysed by dihydrolipoyl dehydrogenase: CATYP_01495.
- alpha-D-Glucose 6-phosphate <=> beta-D-Fructose 6-phosphate (R02740, EC 5.3.1.9). Catalysed by glucose-6-phosphate isomerase: CATYP_03235.
- L-Serine => Ammonia + Pyruvate. L-Serine <=> Pyruvate + Ammonia (R00220, EC 4.3.1.17, 4.3.1.19). Catalysed by L-serine dehydratase: CATYP_00085; threonine dehydratase: CATYP_07190.
- Formate => CO2. Formate + NAD+ <=> H+ + CO2 + NADH (R00519, EC 1.17.1.9). Catalysed by formate dehydrogenase major subunit: CATYP_06995, CATYP_07000; formate dehydrogenase iron-sulfur subunit: CATYP_06990.
- D-Gluconic acid => 6-Phospho-D-gluconate. ATP + D-Gluconic acid <=> ADP + 6-Phospho-D-gluconate (R01737, EC 2.7.1.12). Catalysed by gluconokinase: CATYP_08410; gluconokinase: CATYP_10310.

Modules complete in this genome
- Serine biosynthesis, glycerate-3P => serine (M00020)
- Cysteine biosynthesis, serine => cysteine (M00021)
- Citrate cycle, first carbon oxidation, oxaloacetate => 2-oxoglutarate (M00010)
- PRPP biosynthesis, ribose-5P => PRPP (M00005)
- Pentose phosphate pathway, non-oxidative phase, fructose-6P => ribose-5P (M00007)
- Phosphate acetyltransferase-acetate kinase pathway, acetyl-CoA => acetate (M00579)
- Pyruvate oxidation, pyruvate => acetyl-CoA (M00307)
